One subsystem of Lactobacillus farciminis KCTC 3681 = DSM 20184 (Tjmoutinho/Lactobacillus), a genome-scale metabolic model of Companilactobacillus farciminis KCTC 3681 = DSM 20184: 3 reactions and 2 genes.
The model file names no subsystems; reactions are grouped by the subsystem or pathway that their identifiers have in BiGG, VMH, KEGG or MetaCyc, so a group may be only a fragment of its pathway.

reaction | equation | compartment | EC | gene rule | PMID
rxn03366 | H2O + NADP + 5-(2'-Formylethyl)-4,6-dihydroxypicolinate ⇌ NADPH + 2 H+ + 5-(2'-Carboxyethyl)-4,6-dihydroxypicolinate | cytosol | 1.2.1.- | 936140_._5_._peg_._2019 | -
rxn03365 | H2O + NAD + 5-(2'-Formylethyl)-4,6-dihydroxypicolinate ⇌ NADH + 2 H+ + 5-(2'-Carboxyethyl)-4,6-dihydroxypicolinate | cytosol | 1.2.1.- | 936140_._5_._peg_._2019 | -
2-oxoadipate dehydrogenase complex | NAD + CoA + H+ + 2-Oxoadipate ⇌ NADH + CO2 + Glutaryl-CoA | cytosol | 1.2.4.2, 1.8.1.4, 2.3.1.61 | 936140_._5_._peg_._452 | -

Genes: 936140_._5_._peg_._2019, 936140_._5_._peg_._452

Subsystem: Tryptophan metabolism